Lipid & Cell Wall Metabolism in an organism or community that the file does not name
Subsystem of iBmic (maureencarey/paradigm), a genome-scale metabolic model of an organism or community that the file does not name. It holds 4 reactions.
The model file names no subsystems; reactions are grouped by the subsystem or pathway that their identifiers have in BiGG, VMH, KEGG or MetaCyc, so a group may be only a fragment of its pathway.

1. CDP-Diacylglycerol synthetase (Saureus) (DASYN_SA)
   CTP + H+ + 0.02 Phosphatidate (Saureus) → 0.02 CDPdiacylglycerol (Saureus) + Diphosphate  (cytoplasm)

2. DMATT2
   Isopentenyl diphosphate + Methyl-3-hydroxyl diphosphate → 3-hydroxy-geranyl diphsophate + Diphosphate  (cytoplasm)

3. GRTT2
   3-hydroxy-geranyl diphsophate + Isopentenyl diphosphate → 3-hydroxy-farnesyl diphosphate + Diphosphate  (cytoplasm)

4. FRTT2
   3-hydroxy-farnesyl diphosphate + Isopentenyl diphosphate → 3-hydroxy-geranylgeranyl diphosphate + Diphosphate  (cytoplasm)